One subsystem of SRR9206183.asm1 (Gibbons-Lab/2021_microbiome_course_data), a genome-scale metabolic model of an organism or community that the file does not name: 29 reactions and 2 genes.
The model file names no subsystems; reactions are grouped by the subsystem or pathway that their identifiers have in BiGG, VMH, KEGG or MetaCyc, so a group may be only a fragment of its pathway.

reaction | equation | compartment | EC | gene rule | PMID
MNXR19104 | Chsterol c + NAD+ => Cholest-4-en-3-one + H+ + NADH | cytosol | - | k141_104_25 | -
MNXR19061 | Cholest-4-en-3-one + NADH + O2 => H+ + H2O + 26-Hydroxycholest-4-en-3-one + NAD+ | cytosol | - | - | -
CYP2 | 26-Hydroxycholest-4-en-3-one + NAD+ => H+ + NADH + 26-Oxocholest-4-en-3-one | cytosol | - | - | -
CYP3 | H+ + NADH + O2 + 26-Oxocholest-4-en-3-one => 26-Carboxycholest-4-en-3-one + H2O + NAD+ | cytosol | - | - | -
MNXR86378 | ATP + 26-Carboxycholest-4-en-3-one + CoA + 3 H+ => ADP + CoA-cholest-4-en-3-one C8 side chain + Phosphate | cytosol | - | - | -
MNXR87732 | CoA-cholest-4-en-3-one C8 side chain + FAD => CoA-24-ene-cholest-4-en-3-one C8 side chain + FADH2 | cytosol | - | - | -
ECHA191 | CoA-24-ene-cholest-4-en-3-one C8 side chain + H2O <=> CoA-24-hydroxy-cholest-4-en-3-one C8 side chain | cytosol | - | - | -
FADB2 | CoA-24-hydroxy-cholest-4-en-3-one C8 side chain + NAD+ => H+ + NADH + CoA-24-one-cholest-4-en-3-one C8 side chain | cytosol | - | - | -
MNXR76950 | CoA + CoA-24-one-cholest-4-en-3-one C8 side chain => CoA-cholest-4-en-3-one C5 side chain + Propanoyl-CoA | cytosol | - | - | -
MNXR87732 | CoA-cholest-4-en-3-one C5 side chain + FAD => CoA-22-ene-cholest-4-en-3-one C5 side chain + FADH2 | cytosol | - | - | -
ECHA192 | CoA-22-ene-cholest-4-en-3-one C5 side chain + H2O <=> CoA-22-hydroxy-cholest-4-en-3-one C5 side chain | cytosol | - | - | -
FADB3 | CoA-22-hydroxy-cholest-4-en-3-one C5 side chain + NAD+ => H+ + NADH + CoA-22-one-cholest-4-en-3-one C5 side chain | cytosol | - | - | -
MNXR22325 | CoA + CoA-22-one-cholest-4-en-3-one C5 side chain => Acetyl-CoA + CoA-cholest-4-en-3-one C3 side chain | cytosol | - | - | -
MNXR87738 | CoA-cholest-4-en-3-one C3 side chain + FAD + H+ => CoA-20-ene-cholest-4-en-3-one C5 side chain + FADH2 | cytosol | - | - | -
ECHA193 | CoA-20-ene-cholest-4-en-3-one C5 side chain + H2O <=> CoA-20-hydroxy-cholest-4-en-3-one C5 side chain | cytosol | - | - | -
MNXR76960 | CoA-20-hydroxy-cholest-4-en-3-one C5 side chain => Androst-4-ene-3,17-dione + 4 H+ + Propanoyl-CoA | cytosol | - | - | -
MNXR85993 | Androst-4-ene-3,17-dione + NAD+ => Androsta-1,4-diene-3,17-dione + H+ + NADH | cytosol | - | - | -
R09860 | Androsta-1,4-diene-3,17-dione + H+ + NADH + O2 => 9alpha-Hydroxyandrosta-1,4-diene-3,17-dione + H2O + NAD+ | cytosol | - | - | -
MNXR19078 | 9alpha-Hydroxyandrosta-1,4-diene-3,17-dione => Secophenol | cytosol | - | - | -
MNXR75761 | Secophenol + Reduced FMN + O2 => 3,4-Dihydroxy-9,10-secoandrosta-1,3,5(10)-triene-9,17-dione + FMN C17H19N4O9P + H2O | cytosol | - | - | -
R04597 | 3,4-Dihydroxy-9,10-secoandrosta-1,3,5(10)-triene-9,17-dione + O2 => 9,10-disecoandrosta-1(10),2-dien-4-oate | cytosol | - | - | -
MNXR76953 | 9,10-disecoandrosta-1(10),2-dien-4-oate + H2O => (2Z,4Z)-2-Hydroxyhexa-2,4-dienoic acid + 3-[(3aS,4S,7aS)-7a-Methyl-1,5-dioxo-octahydro-1H-inden-4-yl]propanoic acid | cytosol | - | - | -
R09960 | H2O + (2Z,4Z)-2-Hydroxyhexa-2,4-dienoic acid => 4-Hydroxy-2-oxohexanoic acid + H+ | cytosol | - | - | -
MNXR22341 | ATP + CoA + 3 H+ + 3-[(3aS,4S,7aS)-7a-Methyl-1,5-dioxo-octahydro-1H-inden-4-yl]propanoic acid => AMP + 3-[(3aS,4S,7aS)-7a-Methyl-1,5-dioxo-octahydro-1H-inden-4-yl]propanoyl-CoA; + Diphosphate | cytosol | - | k141_84_43 | -
HIPB | H+ + 3-[(3aS,4S,7aS)-7a-Methyl-1,5-dioxo-octahydro-1H-inden-4-yl]propanoyl-CoA; + NADH => 5-hydroxy-3-[(3aS,4S,5R,7aS)-7a-methyl-1,5-dioxo-octahydro-1H-inden-4-yl]propanoyl-CoA + NAD+ | cytosol | - | - | -
MNXR87739 | 5-hydroxy-3-[(3aS,4S,5R,7aS)-7a-methyl-1,5-dioxo-octahydro-1H-inden-4-yl]propanoyl-CoA + FAD => FADH2 + (2E)-3-[(3aS,4S,5R,7aS)-5-hydroxy-7a-methyl-1-oxo-octahydro-1H-inden-4-yl]prop-2-enoyl-CoA | cytosol | - | - | -
MNXR84970 | H2O + (2E)-3-[(3aS,4S,5R,7aS)-5-hydroxy-7a-methyl-1-oxo-octahydro-1H-inden-4-yl]prop-2-enoyl-CoA => 3-[(3aS,4S,5R,7aS)-5-hydroxy-7a-methyl-1-oxo-octahydro-1H-inden-4-yl]-3-hydroxypropanoyl-CoA | cytosol | - | - | -
MNXR22345 | 3-[(3aS,4S,5R,7aS)-5-hydroxy-7a-methyl-1-oxo-octahydro-1H-inden-4-yl]-3-hydroxypropanoyl-CoA + NAD+ => H+ + 3-[(3aS,4S,5R,7aS)-5-hydroxy-7a-methyl-1-oxo-octahydro-1H-inden-4-yl]-3-oxopropanoyl-CoA + NADH | cytosol | - | - | -
HIAA | H2O + 3-[(3aS,4S,5R,7aS)-5-hydroxy-7a-methyl-1-oxo-octahydro-1H-inden-4-yl]-3-oxopropanoyl-CoA => Acetyl-CoA + 3-[(3aS,4S,5R,7aS)-5-hydroxy-7a-methyl-1-oxo-octahydro-1H-indene-4-carboxylate | cytosol | - | - | -

Genes: k141_104_25, k141_84_43

Subsystem: Cholesterol degradation